One subsystem of YL31 (AGStecher/OMM12-Resource), a genome-scale metabolic model of Flavonifractor plautii: 38 reactions and 5 genes.

- CoA + 3-Oxoadipyl-CoA => Acetyl-CoA + Succinyl-CoA in the cytosol. Succinyl-CoA:acetyl-CoA C-acyltransferase (EC 2.3.1.9, 2.3.1.16), encoded by QQR04640_1 or QQR07186_1 or QQR07521_1 or QQR07581_1. KEGG R00829; MetaNetX MNXR94967.
- Acetyl-CoA + Propionyl-CoA <=> CoA + 2-Methylacetoacetyl-CoA in the cytosol. acetyl-CoA:propanoyl-CoA 2-C-acetyltransferase (EC 2.3.1.9, 2.3.1.16), encoded by QQR04640_1 or QQR07186_1 or QQR07521_1 or QQR07581_1. KEGG R00927; MetaNetX MNXR95195.
- Acetyl-CoA + Butyryl-CoA <=> CoA + 3-Oxohexanoyl-CoA in the cytosol. butanoyl-CoA:acetyl-CoA C-butanoyltransferase (EC 2.3.1.9, 2.3.1.16), encoded by QQR04640_1 or QQR07186_1 or QQR07521_1 or QQR07581_1. KEGG R01177; MetaNetX MNXR95196.
- NAD + (S)-Hydroxyhexanoyl-CoA <=> H+ + NADH + 3-Oxohexanoyl-CoA in the cytosol. (S)-Hydroxyhexanoyl-CoA:NAD+ oxidoreductase (EC 1.1.1.35), encoded by QQR04802_1. KEGG R04748; MetaNetX MNXR100543.
- Acetyl-CoA + Octanoyl-CoA <=> CoA + 3-Oxodecanoyl-CoA in the cytosol. Octanoyl-CoA:acetyl-CoA C-acyltransferase (EC 2.3.1.9, 2.3.1.16), encoded by QQR04640_1 or QQR07186_1 or QQR07521_1 or QQR07581_1. KEGG R03778; MetaNetX MNXR95198.
- NAD + (S)-Hydroxydecanoyl-CoA <=> H+ + NADH + 3-Oxodecanoyl-CoA in the cytosol. (S)-Hydroxydecanoyl-CoA:NAD+ oxidoreductase (EC 1.1.1.35), encoded by QQR04802_1. KEGG R04743; MetaNetX MNXR100545.
- Acetyl-CoA + Myristoyl-CoA <=> CoA + 3-Oxopalmitoyl-CoA in the cytosol. myristoyl-CoA:acetylCoA C-myristoyltransferase (EC 2.3.1.9, 2.3.1.16), encoded by QQR04640_1 or QQR07186_1 or QQR07521_1 or QQR07581_1. KEGG R03991; MetaNetX MNXR95203.
- NAD + (S)-3-Hydroxyhexadecanoyl-CoA <=> H+ + NADH + 3-Oxopalmitoyl-CoA in the cytosol. (S)-3-Hydroxyhexadecanoyl-CoA:NAD+ oxidoreductase (EC 1.1.1.35), encoded by QQR04802_1. KEGG R04737; MetaNetX MNXR100548.
- Acetyl-CoA + Decanoyl-CoA <=> CoA + 3-Oxododecanoyl-CoA in the cytosol. Decanoyl-CoA:acetyl-CoA C-acyltransferase (EC 2.3.1.9, 2.3.1.16), encoded by QQR04640_1 or QQR07186_1 or QQR07521_1 or QQR07581_1. KEGG R04742; MetaNetX MNXR95200.
- NAD + (S)-3-Hydroxydodecanoyl-CoA <=> H+ + NADH + 3-Oxododecanoyl-CoA in the cytosol. (S)-3-Hydroxydodecanoyl-CoA:NAD+ oxidoreductase (EC 1.1.1.35), encoded by QQR04802_1. KEGG R04741; MetaNetX MNXR100546.
- Acetyl-CoA + Hexanoyl-CoA <=> CoA + 3-Oxooctanoyl-CoA in the cytosol. Hexanoyl-CoA:acetyl-CoA C-acyltransferase (EC 2.3.1.9, 2.3.1.16), encoded by QQR04640_1 or QQR07186_1 or QQR07521_1 or QQR07581_1. KEGG R04747; MetaNetX MNXR109092.
- NAD + (S)-Hydroxyoctanoyl-CoA <=> H+ + NADH + 3-Oxooctanoyl-CoA in the cytosol. (S)-Hydroxyoctanoyl-CoA:NAD+ oxidoreductase (EC 1.1.1.35), encoded by QQR04802_1. KEGG R04745; MetaNetX MNXR100544.
- CoA + Benzoyl acetyl-CoA <=> H+ + Acetyl-CoA + Benzoyl-CoA in the cytosol. rxn03796 (EC 2.3.1.9, 2.3.1.16), encoded by QQR04640_1 or QQR07186_1 or QQR07521_1 or QQR07581_1. KEGG R05506; MetaNetX MNXR109642.
- Acetyl-CoA + Acyl-CoA <=> CoA + 3-Oxoacyl-CoA in the cytosol. Acyl-CoA:acetyl-CoA C-acyltransferase (EC 2.3.1.9, 2.3.1.16), encoded by QQR04640_1 or QQR07186_1 or QQR07521_1 or QQR07581_1. KEGG R00391; MetaNetX MNXR100928.
- NAD + (S)-3-Hydroxyacyl-CoA <=> H+ + NADH + 3-Oxoacyl-CoA in the cytosol. (3S)-3-Hydroxyacyl-CoA:NAD+ oxidoreductase (EC 1.1.1.35), encoded by QQR04802_1. KEGG R01778; MetaNetX MNXR100551.
- Acetyl-CoA + Lauroyl-CoA <=> CoA + 3-Oxotetradecanoyl-CoA in the cytosol. Lauroyl-CoA:acetyl-CoA C-acyltransferase (EC 2.3.1.9, 2.3.1.16), encoded by QQR04640_1 or QQR07186_1 or QQR07521_1 or QQR07581_1. KEGG R03858; MetaNetX MNXR95201.
- H+ + NADH + 3-Oxotetradecanoyl-CoA => NAD + (S)-3-Hydroxytetradecanoyl-CoA in the cytosol. (S)-3-Hydroxytetradecanoyl-CoA:NAD+ oxidoreductase (EC 1.1.1.35), encoded by QQR04802_1. KEGG R04739; MetaNetX MNXR100547.
- Acetyl-CoA + OPC6-CoA <=> CoA + 3-Oxo-OPC8-CoA in the cytosol. rxn07681 (EC 2.3.1.9, 2.3.1.16), encoded by QQR04640_1 or QQR07186_1 or QQR07521_1 or QQR07581_1. KEGG R07891; MetaNetX MNXR111474.
- NAD + 3-Hydroxy-OPC8-CoA <=> H+ + NADH + 3-Oxo-OPC8-CoA in the cytosol. rxn07680 (EC 1.1.1.35), encoded by QQR04802_1. KEGG R07890; MetaNetX MNXR111473.
- Acetyl-CoA + OPC4-CoA <=> CoA + 3-Oxo-OPC6-CoA in the cytosol. rxn07685 (EC 2.3.1.9, 2.3.1.16), encoded by QQR04640_1 or QQR07186_1 or QQR07521_1 or QQR07581_1. KEGG R07895; MetaNetX MNXR111478.
- NAD + 3-Hydroxy-OPC6-CoA <=> H+ + NADH + 3-Oxo-OPC6-CoA in the cytosol. rxn07684 (EC 1.1.1.35), encoded by QQR04802_1. KEGG R07894; MetaNetX MNXR111477.
- Acetyl-CoA + (+)-7-Isojasmonic acid CoA <=> CoA + 3-Oxo-OPC4-CoA in the cytosol. rxn07689 (EC 2.3.1.9, 2.3.1.16), encoded by QQR04640_1 or QQR07186_1 or QQR07521_1 or QQR07581_1. KEGG R07899; MetaNetX MNXR111482.
- NAD + 3-Hydroxy-OPC4-CoA <=> H+ + NADH + 3-Oxo-OPC4-CoA in the cytosol. rxn07688 (EC 1.1.1.35), encoded by QQR04802_1. KEGG R07898; MetaNetX MNXR111481.
- Acetyl-CoA + (4Z,7Z,10Z,13Z,16Z,19Z)-Docosahexaenoyl-CoA <=> CoA + (6Z,9Z,12Z,15Z,18Z,21Z)-3-Oxotetracosahexa-6,9,12,15,18,21-enoyl-CoA in the cytosol. rxn07727 (EC 2.3.1.9, 2.3.1.16), encoded by QQR04640_1 or QQR07186_1 or QQR07521_1 or QQR07581_1. KEGG R07937; MetaNetX MNXR111520.
- Acetyl-CoA + (4Z,7Z,10Z,13Z,16Z)-Docosapentaenoyl-CoA <=> CoA + (6Z,9Z,12Z,15Z,18Z)-3-Oxotetracosapenta-6,9,12,15,18-enoyl-CoA in the cytosol. rxn07743 (EC 2.3.1.9, 2.3.1.16), encoded by QQR04640_1 or QQR07186_1 or QQR07521_1 or QQR07581_1. KEGG R07953; MetaNetX MNXR111536.
- CoA + 7-Methyl-3-oxo-6-octenoyl-CoA <=> Acetyl-CoA + 5-Methylhex-4-enoyl-CoA in the cytosol. 7-methyl-3-oxo-6-octenoyl-CoA:acetyl-CoA C-acyltransferase (EC 2.3.1.9, 2.3.1.16), encoded by QQR04640_1 or QQR07186_1 or QQR07521_1 or QQR07581_1. KEGG R08091; MetaNetX MNXR111670.
- CoA + 5-Methyl-3-oxo-4-hexenoyl-CoA <=> H+ + Acetyl-CoA + Dimethylacryloyl-CoA in the cytosol. 3-methylcrotonyl-CoA:acetyl-CoA C-acyltransferase (EC 2.3.1.9, 2.3.1.16), encoded by QQR04640_1 or QQR07186_1 or QQR07521_1 or QQR07581_1. KEGG R08095; MetaNetX MNXR111674.
- NAD + (S)-3-Hydroxybutyryl-CoA <=> H+ + NADH + Acetoacetyl-CoA in the cytosol. (S)-3-Hydroxybutanoyl-CoA:NAD+ oxidoreductase (EC 1.1.1.35), encoded by QQR04802_1. KEGG R01975; MetaNetX MNXR100541.
- NAD + 3alpha,7alpha,24-Trihydroxy-5beta-cholestanoyl-CoA <=> H+ + NADH + 3alpha,7alpha-Dihydroxy-5beta-24-oxocholestanoyl-CoA in the cytosol. 3alpha,7alpha,24-trihydroxy-5beta-cholestanoyl-CoA:NAD+ oxidoreductase (EC 1.1.1.35), encoded by QQR04802_1. KEGG R04810; MetaNetX MNXR109134.
- CoA + 3alpha,7alpha-Dihydroxy-5beta-24-oxocholestanoyl-CoA => Propionyl-CoA + Chenodeoxyglycocholoyl-CoA in the cytosol. acetyl-CoA C-acyltransferase, putative / 3-ketoacyl-CoA thiolase, putative (EC 2.3.1.9, 2.3.1.16), encoded by QQR04640_1 or QQR07186_1 or QQR07521_1 or QQR07581_1.
- NAD + 3alpha,7alpha,12alpha,24-Tetrahydroxy-5beta-cholestanoyl-CoA <=> H+ + NADH + 3alpha,7alpha,12alpha-Trihydroxy-5beta-24-oxocholestanoyl-CoA in the cytosol. 3alpha,7alpha,12alpha,24-tetrahydroxy-5beta-cholestanoyl-CoA:NAD+ oxidoreductase (EC 1.1.1.35), encoded by QQR04802_1. KEGG R04812; MetaNetX MNXR109136.
- NAD + (24R,25R)-3alpha,7alpha,12alpha,24-Tetrahydroxy-5beta-cholestan-26- oyl-CoA <=> H+ + NADH + 3alpha,7alpha,12alpha-Trihydroxy-5beta-24-oxocholestanoyl-CoA in the cytosol. 3alpha,7alpha,12alpha,24-tetrahydroxy-5beta-cholestanoyl-CoA:NAD+ oxidoreductase (EC 1.1.1.35), encoded by QQR04802_1.
- NAD + (Hydroxymethylphenyl)succinyl-CoA <=> H+ + NADH + Benzoylsuccinyl-CoA in the cytosol. (3S)-3-Hydroxyacyl-CoA:NAD+ oxidoreductase (EC 1.1.1.35), encoded by QQR04802_1. KEGG R05575; MetaNetX MNXR109693.
- H+ + NADH + 3-Oxoadipyl-CoA => NAD + (3S)-3-Hydroxyadipyl-CoA in the cytosol. (S)-3-hydroxyacyl-CoA:NAD+ oxidoreductase (EC 1.1.1.35), encoded by QQR04802_1. KEGG R06941; MetaNetX MNXR100555.
- NAD + 3-Hydroxy-5-methylhex-4-enoyl-CoA <=> H+ + NADH + 5-Methyl-3-oxo-4-hexenoyl-CoA in the cytosol. 3-hydroxy-5-methylhex-4-enoyl-CoA:NAD+ oxidoreductase (EC 1.1.1.35), encoded by QQR04802_1. KEGG R08094; MetaNetX MNXR111673.
- NAD + (S)-3-Hydroxyoctadecanoyl-CoA => H+ + NADH + 3-Oxostearoyl-CoA in the cytosol. 3-hydroxyacyl-CoA dehydrogenase (3-oxooctadecanoyl-CoA) (EC 1.1.1.35), encoded by QQR04802_1.
- CoA + 3-Oxostearoyl-CoA => H+ + Acetyl-CoA + Palmitoyl-CoA in the cytosol. 3-ketoacyl-CoA thiolase (EC 2.3.1.9, 2.3.1.16), encoded by QQR04640_1 or QQR07186_1 or QQR07521_1 or QQR07581_1.
- NAD + (2R)-3-hydroxy-2-methylpropanoate <=> H+ + NADH + (2S)-2-methyl-3-oxopropanoate in the cytosol. 3-Hydroxy-2-methylpropanoate:NAD+ oxidoreductase (EC 1.1.1.35), encoded by QQR04802_1.

Subsystem: androstenedione degradation